One subsystem of Jerby2010_Liver_Metabolism (synthetichealth/synthea), a genome-scale metabolic model of Homo sapiens: 31 reactions.

reaction | equation | compartment | EC | gene rule | PMID
Choline transport, nuclear through pores | Choline [cytoplasm] ⇌ Choline [nucleus] | several | - | - | -
dTTP diffusion in nucleus | dTTP [cytoplasm] ⇌ dTTP [nucleus] | several | - | - | -
phosphatidate transport, nuclear | phosphatidic acid (homo sapiens) [cytoplasm] ⇌ phosphatidic acid (homo sapiens) [nucleus] | several | - | - | -
dNAD transport, nuclear trhough pore | Deamino-NAD+ [cytoplasm] ⇌ Deamino-NAD+ [nucleus] | several | - | - | -
uridine  transport in nucleus | Uridine [cytoplasm] ⇌ Uridine [nucleus] | several | - | - | -
inositol 1,4-bisphosphate nuclear transport (diffusion) | 1D-myo-Inositol 1,4-bisphosphate [cytoplasm] ⇌ 1D-myo-Inositol 1,4-bisphosphate [nucleus] | several | - | - | -
ATP diffusion in nucleus | ATP [cytoplasm] ⇌ ATP [nucleus] | several | - | - | -
H2O transport, nuclear | H2O [nucleus] ⇌ H2O [cytoplasm] | several | - | - | -
dATP diffusion in nucleus | dATP [cytoplasm] ⇌ dATP [nucleus] | several | - | - | -
dUDP nuclear transport | dUDP [cytoplasm] ⇌ dUDP [nucleus] | several | - | - | -
35cGMP nuclear transport | 3',5'-Cyclic GMP [cytoplasm] ⇌ 3',5'-Cyclic GMP [nucleus] | several | - | - | -
coenzyme A transport, nuclear | CoA [cytoplasm] ⇌ CoA [nucleus] | several | - | - | -
NICRNT transport, nuclear trhough pore | Nicotinate D-ribonucleotide [cytoplasm] ⇌ Nicotinate D-ribonucleotide [nucleus] | several | - | - | -
ITP nuclear transport | ITP [cytoplasm] ⇌ ITP [nucleus] | several | - | - | -
deoxyuridine  transport in nucleus | Deoxyuridine [cytoplasm] ⇌ Deoxyuridine [nucleus] | several | - | - | -
ammonia nuclear transport | Ammonium [cytoplasm] ⇌ Ammonium [nucleus] | several | - | - | -
Acetylcholin transport, nuclear trhough pores | Acetylcholine [nucleus] ⇌ Acetylcholine [cytoplasm] | several | - | - | -
IDP nuclear transport | IDP [cytoplasm] ⇌ IDP [nucleus] | several | - | - | -
phosphatidylinositol 4-phosphate nuclear transport (diffusion) | 1-Phosphatidyl-1D-myo-inositol 4-phosphate (Homo sapiens) [cytoplasm] ⇌ 1-Phosphatidyl-1D-myo-inositol 4-phosphate (Homo sapiens) [nucleus] | several | - | - | -
dTDP nuclear transport | dTDP [cytoplasm] ⇌ dTDP [nucleus] | several | - | - | -
dITP nuclear transport | dITP [cytoplasm] ⇌ dITP [nucleus] | several | - | - | -
dUMP nuclear transport | dUMP [cytoplasm] ⇌ dUMP [nucleus] | several | - | - | -
dIDP nuclear transport | dIDP [cytoplasm] ⇌ dIDP [nucleus] | several | - | - | -
NAD transport, nuclear through pores | NAD+ [nucleus] ⇌ NAD+ [cytoplasm] | several | - | - | -
cytidine  transport in nucleus | Cytidine [cytoplasm] ⇌ Cytidine [nucleus] | several | - | - | -
phosphatidylinositol nuclear transport (diffusion) | phosphatidylinositol (homo sapiens) [cytoplasm] ⇌ phosphatidylinositol (homo sapiens) [nucleus] | several | - | - | -
dCTP diffusion in nucleus | dCTP [cytoplasm] ⇌ dCTP [nucleus] | several | - | - | -
GMP nuclear transport | GMP [cytoplasm] ⇌ GMP [nucleus] | several | - | - | -
NMN transport, nuclear trhough pore | NMN [cytoplasm] ⇌ NMN [nucleus] | several | - | - | -
phosphate transport, nuclear | Phosphate [nucleus] ⇌ Phosphate [cytoplasm] | several | - | - | -
acetyl-CoA transport, nuclear | Acetyl-CoA [cytoplasm] ⇌ Acetyl-CoA [nucleus] | several | - | - | -

Subsystem: Transport, Nuclear